UDP-N-acetyl-D-galactosamine biosynthesis II in an organism or community that the file does not name
Subsystem of B_producta (DriesClose/Validation-PaRMMoSaHN), a genome-scale metabolic model of an organism or community that the file does not name. It holds 13 reactions and 7 genes.

reaction | equation | compartment | EC | gene rule | PMID
ATP:D-glucose 6-phosphotransferase | D-Glucose + ATP => H+ + ADP + D-glucose-6-phosphate | cytosol | 2.7.1.1, 2.7.1.2 | OCPOBL_00040 or OCPOBL_02520 | -
D-glucose-6-phosphate aldose-ketose-isomerase | D-glucose-6-phosphate <=> D-fructose-6-phosphate | cytosol | 5.3.1.9 | OCPOBL_16605 or OCPOBL_20340 | -
beta-D-Glucose 6-phosphate ketol-isomerase | beta-D-Glucose 6-phosphate <=> D-fructose-6-phosphate | cytosol | 5.3.1.9 | OCPOBL_16605 or OCPOBL_20340 | -
alpha-D-Glucose 6-phosphate ketol-isomerase | D-glucose-6-phosphate <=> beta-D-Glucose 6-phosphate | cytosol | 5.3.1.9 | OCPOBL_16605 or OCPOBL_20340 | -
D-glucosamine-6-phosphate aminohydrolase (ketol isomerizing) | H2O + D-Glucosamine phosphate => NH3 + D-fructose-6-phosphate | cytosol | 3.5.99.6, 5.3.1.10 | OCPOBL_13880 | -
ATP:beta-D-glucose 6-phosphotransferase | beta-D-Glucose + ATP => H+ + ADP + beta-D-Glucose 6-phosphate | cytosol | 2.7.1.1, 2.7.1.2 | OCPOBL_00040 or OCPOBL_02520 | -
Acetyl-CoA:D-glucosamine-6-phosphate N-acetyltransferase | Acetyl-CoA + D-Glucosamine phosphate => H+ + CoA + N-Acetyl-D-glucosamine 6-phosphate | cytosol | 2.3.1.4 | - | -
N-Acetyl-D-glucosamine 1-phosphate 1,6-phosphomutase | N-Acetyl-D-glucosamine 6-phosphate <=> N-Acetyl-D-glucosamine1-phosphate | cytosol | 5.4.2.3, 2.7.5.2 | OCPOBL_27330 | -
UTP:N-acetyl-alpha-D-glucosamine-1-phosphate uridylyltransferase | UTP + N-Acetyl-D-glucosamine1-phosphate <=> PPi + UDP-N-acetylglucosamine | cytosol | 2.7.7.23 | - | -
UDP-N-acetyl-D-glucosamine 4-epimerase | UDP-N-acetylglucosamine <=> UDP-N-acetyl-D-galactosamine | cytosol | 5.1.3.2 | OCPOBL_00015 | -
D-glucosamine-6-phosphate aminohydrolase (ketol isomerizing) | H2O + D-Glucosamine phosphate => NH3 + 6-O-phosphonato-beta-D-fructofuranose | cytosol | 3.5.99.6, 5.3.1.10 | OCPOBL_13880 | -
alpha-D-Glucose 6-phosphate ketol-isomerase | 6-O-phosphonato-alpha-D-glucopyranose <=> 6-O-phosphonato-beta-D-fructofuranose | cytosol | 5.3.1.9 | OCPOBL_16605 or OCPOBL_20340 | -
ATP:alpha-D-glucose 6-phosphotransferase | ATP + ALPHA-D-GLUCOSE => H+ + ADP + 6-O-phosphonato-alpha-D-glucopyranose | cytosol | 2.7.1.1, 2.7.1.2 | OCPOBL_00040 or OCPOBL_02520 | -

Genes: OCPOBL_00040, OCPOBL_02520, OCPOBL_00015, OCPOBL_13880, OCPOBL_16605, OCPOBL_20340, OCPOBL_27330